Cell Envelope Biosynthesis in an organism or community that the file does not name
Subsystem of iZ_1308 (pascalaldo/bigg_models_data), a genome-scale metabolic model of an organism or community that the file does not name. It holds 132 reactions and 49 genes.
The model file names no subsystems; reactions are grouped by the subsystem or pathway that their identifiers have in BiGG, VMH, KEGG or MetaCyc, so a group may be only a fragment of its pathway.

- Acetoacetyl-ACP + H+ + Nicotinamide adenine dinucleotide phosphate - reduced ⇌ (3R)-3-Hydroxyacyl-[acyl-carrier protein] + Nicotinamide adenine dinucleotide phosphate in the cytosol. 3-oxoacyl-[acyl-carrier-protein] reductase (n-C4:0) (EC 1.1.1.100), encoded by Z1732.
- (3R)-3-Hydroxyacyl-[acyl-carrier protein] → But-2-enoyl-[acyl-carrier protein] + H2O in the cytosol. 3-hydroxyacyl-[acyl-carrier-protein] dehydratase (n-C4:0) (EC 4.2.1.58), encoded by Z1304 or Z0192.
- But-2-enoyl-[acyl-carrier protein] + H+ + Nicotinamide adenine dinucleotide - reduced → Butyryl-ACP (n-C4:0ACP) + Nicotinamide adenine dinucleotide in the cytosol. enoyl-[acyl-carrier-protein] reductase (NADH) (n-C4:0) (EC 2.3.1.-), encoded by Z2512.
- Butyryl-ACP (n-C4:0ACP) + H+ + Malonyl-[acyl-carrier protein] → 3-Oxohexanoyl-[acyl-carrier protein] + acyl carrier protein + CO2 in the cytosol. 3-oxoacyl-[acyl-carrier-protein] synthase (n-C6:0) (EC 2.3.1.86), encoded by Z1734 or Z3586.
- 3-Oxohexanoyl-[acyl-carrier protein] + H+ + Nicotinamide adenine dinucleotide phosphate - reduced ⇌ (R)-3-Hydroxyhexanoyl-[acyl-carrier protein] + Nicotinamide adenine dinucleotide phosphate in the cytosol. 3-oxoacyl-[acyl-carrier-protein] reductase (n-C6:0) (EC 1.1.1.100, 2.3.1.-, 2.3.1.85), encoded by Z1732.
- (R)-3-Hydroxyhexanoyl-[acyl-carrier protein] → H2O + trans-Hex-2-enoyl-[acyl-carrier protein] in the cytosol. 3-hydroxyacyl-[acyl-carrier-protein] dehydratase (n-C6:0) (EC 2.3.1.-, 2.3.1.85, 2.3.1.86), encoded by Z1304 or Z0192.
- H+ + Nicotinamide adenine dinucleotide - reduced + trans-Hex-2-enoyl-[acyl-carrier protein] → Hexanoyl-ACP (n-C6:0ACP) + Nicotinamide adenine dinucleotide in the cytosol. enoyl-[acyl-carrier-protein] reductase (NADH) (n-C6:0) (EC 2.3.1.-), encoded by Z2512.
- H+ + Hexanoyl-ACP (n-C6:0ACP) + Malonyl-[acyl-carrier protein] → 3-Oxooctanoyl-[acyl-carrier protein] + acyl carrier protein + CO2 in the cytosol. 3-oxoacyl-[acyl-carrier-protein] synthase (n-C8:0) (EC 2.3.1.86), encoded by Z3586 or Z1734.
- 3-Oxooctanoyl-[acyl-carrier protein] + H+ + Nicotinamide adenine dinucleotide phosphate - reduced ⇌ (R)-3-Hydroxyoctanoyl-[acyl-carrier protein] + Nicotinamide adenine dinucleotide phosphate in the cytosol. 3-oxoacyl-[acyl-carrier-protein] reductase (n-C8:0) (EC 1.1.1.100, 2.3.1.-, 2.3.1.85), encoded by Z1732.
- (R)-3-Hydroxyoctanoyl-[acyl-carrier protein] → H2O + trans-Oct-2-enoyl-[acyl-carrier protein] in the cytosol. 3-hydroxyacyl-[acyl-carrier-protein] dehydratase (n-C8:0) (EC 2.3.1.-, 2.3.1.85, 2.3.1.86), encoded by Z1304 or Z0192.
- H+ + Nicotinamide adenine dinucleotide - reduced + trans-Oct-2-enoyl-[acyl-carrier protein] → Nicotinamide adenine dinucleotide + Octanoyl-ACP (n-C8:0ACP) in the cytosol. enoyl-[acyl-carrier-protein] reductase (NADH) (n-C8:0) (EC 2.3.1.-), encoded by Z2512.
- H+ + Malonyl-[acyl-carrier protein] + Octanoyl-ACP (n-C8:0ACP) → 3-Oxodecanoyl-[acyl-carrier protein] + acyl carrier protein + CO2 in the cytosol. 3-oxoacyl-[acyl-carrier-protein] synthase (n-C10:0) (EC 2.3.1.86), encoded by Z3586 or Z1734.
- 3-Oxodecanoyl-[acyl-carrier protein] + H+ + Nicotinamide adenine dinucleotide phosphate - reduced ⇌ (R)-3-Hydroxydecanoyl-[acyl-carrier protein] + Nicotinamide adenine dinucleotide phosphate in the cytosol. 3-oxoacyl-[acyl-carrier-protein] reductase (n-C10:0) (EC 1.1.1.100, 2.3.1.-, 2.3.1.85), encoded by Z1732.
- (R)-3-Hydroxydecanoyl-[acyl-carrier protein] → H2O + trans-Dec-2-enoyl-[acyl-carrier protein] in the cytosol. 3-hydroxyacyl-[acyl-carrier-protein] dehydratase (n-C10:0) (EC 2.3.1.-, 2.3.1.85, 2.3.1.86), encoded by Z1304 or Z0192.
- H+ + Nicotinamide adenine dinucleotide - reduced + trans-Dec-2-enoyl-[acyl-carrier protein] → Decanoyl-ACP (n-C10:0ACP) + Nicotinamide adenine dinucleotide in the cytosol. enoyl-[acyl-carrier-protein] reductase (NADH) (n-C10:0) (EC 2.3.1.-), encoded by Z2512.
- Decanoyl-ACP (n-C10:0ACP) + H+ + Malonyl-[acyl-carrier protein] → 3-Oxododecanoyl-[acyl-carrier protein] + acyl carrier protein + CO2 in the cytosol. 3-oxoacyl-[acyl-carrier-protein] synthase (n-C12:0) (EC 2.3.1.86), encoded by Z1734 or Z3586.
- 3-Oxododecanoyl-[acyl-carrier protein] + H+ + Nicotinamide adenine dinucleotide phosphate - reduced ⇌ (R)-3-Hydroxydodecanoyl-[acyl-carrier protein] + Nicotinamide adenine dinucleotide phosphate in the cytosol. 3-oxoacyl-[acyl-carrier-protein] reductase (n-C12:0) (EC 1.1.1.100, 2.3.1.-, 2.3.1.85), encoded by Z1732.
- (R)-3-Hydroxydodecanoyl-[acyl-carrier protein] → H2O + trans-Dodec-2-enoyl-[acyl-carrier protein] in the cytosol. 3-hydroxyacyl-[acyl-carrier-protein] dehydratase (n-C12:0) (EC 2.3.1.-, 2.3.1.85, 2.3.1.86), encoded by Z0192 or Z1304.
- H+ + Nicotinamide adenine dinucleotide - reduced + trans-Dodec-2-enoyl-[acyl-carrier protein] → Dodecanoyl-ACP (n-C12:0ACP) + Nicotinamide adenine dinucleotide in the cytosol. enoyl-[acyl-carrier-protein] reductase (NADH) (n-C12:0) (EC 2.3.1.-), encoded by Z2512.
- Dodecanoyl-ACP (n-C12:0ACP) + H+ + Malonyl-[acyl-carrier protein] → 3-Oxotetradecanoyl-[acyl-carrier protein] + acyl carrier protein + CO2 in the cytosol. 3-oxoacyl-[acyl-carrier-protein] synthase (n-C14:0) (EC 2.3.1.86), encoded by Z3586 or Z1734.
- 3-Oxotetradecanoyl-[acyl-carrier protein] + H+ + Nicotinamide adenine dinucleotide phosphate - reduced ⇌ (R)-3-Hydroxytetradecanoyl-[acyl-carrier protein] + Nicotinamide adenine dinucleotide phosphate in the cytosol. 3-oxoacyl-[acyl-carrier-protein] reductase (n-C14:0) (EC 1.1.1.100, 2.3.1.-, 2.3.1.85), encoded by Z1732.
- (R)-3-Hydroxytetradecanoyl-[acyl-carrier protein] → H2O + trans-Tetradec-2-enoyl-[acyl-carrier protein] in the cytosol. 3-hydroxyacyl-[acyl-carrier-protein] dehydratase (n-C14:0) (EC 2.3.1.-, 2.3.1.85, 2.3.1.86), encoded by Z1304 or Z0192.
- H+ + Nicotinamide adenine dinucleotide - reduced + trans-Tetradec-2-enoyl-[acyl-carrier protein] → Myristoyl-ACP (n-C14:0ACP) + Nicotinamide adenine dinucleotide in the cytosol. enoyl-[acyl-carrier-protein] reductase (NADH) (n-C14:0) (EC 2.3.1.-), encoded by Z2512.
- H+ + Malonyl-[acyl-carrier protein] + Myristoyl-ACP (n-C14:0ACP) → 3-Oxohexadecanoyl-[acyl-carrier protein] + acyl carrier protein + CO2 in the cytosol. 3-oxoacyl-[acyl-carrier-protein] synthase (n-C16:0) (EC 2.3.1.86), encoded by Z3586 or Z1734.
- 3-Oxohexadecanoyl-[acyl-carrier protein] + H+ + Nicotinamide adenine dinucleotide phosphate - reduced ⇌ R-3-hydroxypalmitoyl-[acyl-carrier protein] + Nicotinamide adenine dinucleotide phosphate in the cytosol. 3-oxoacyl-[acyl-carrier-protein] reductase (n-C16:0) (EC 1.1.1.100, 2.3.1.-, 2.3.1.85), encoded by Z1732.
- R-3-hydroxypalmitoyl-[acyl-carrier protein] → H2O + trans-Hexadec-2-enoyl-[acyl-carrier protein] in the cytosol. 3-hydroxyacyl-[acyl-carrier-protein] dehydratase (n-C16:0) (EC 2.3.1.-, 2.3.1.85, 2.3.1.86), encoded by Z1304 or Z0192.
- H+ + Nicotinamide adenine dinucleotide - reduced + trans-Hexadec-2-enoyl-[acyl-carrier protein] → Nicotinamide adenine dinucleotide + Palmitoyl-ACP (n-C16:0ACP) in the cytosol. enoyl-[acyl-carrier-protein] reductase (NADH) (n-C16:0) (EC 1.3.1.9), encoded by Z2512.
- H+ + Malonyl-[acyl-carrier protein] + Palmitoyl-ACP (n-C16:0ACP) → 3-Oxooctadecanoyl-[acyl-carrier protein] + acyl carrier protein + CO2 in the cytosol. 3-oxoacyl-[acyl-carrier-protein] synthase (n-C18:0) (EC 2.3.1.41), encoded by Z1734 or Z3586.
- 3-Oxooctadecanoyl-[acyl-carrier protein] + H+ + Nicotinamide adenine dinucleotide phosphate - reduced ⇌ (R)-3-Hydroxyoctadecanoyl-[acyl-carrier protein] + Nicotinamide adenine dinucleotide phosphate in the cytosol. 3-oxoacyl-[acyl-carrier-protein] reductase (n-C18:0) (EC 1.1.1.100), encoded by Z1732.
- (R)-3-Hydroxyoctadecanoyl-[acyl-carrier protein] → H2O + trans-octadec-2-enoyl-[acyl-carrier protein] in the cytosol. 3-hydroxyacyl-[acyl-carrier-protein] dehydratase (n-C18:0) (EC 2.3.1.-, 4.2.1.-, 4.2.1.61), encoded by Z1304 or Z0192.
- H+ + Nicotinamide adenine dinucleotide - reduced + trans-octadec-2-enoyl-[acyl-carrier protein] → Nicotinamide adenine dinucleotide + Octadecanoyl-ACP (n-C18:0ACP) in the cytosol. enoyl-[acyl-carrier-protein] reductase (NADH) (n-C18:0) (EC 1.3.1.9), encoded by Z2512.
- H+ + Nicotinamide adenine dinucleotide phosphate - reduced + trans-octadec-2-enoyl-[acyl-carrier protein] → Nicotinamide adenine dinucleotide phosphate + Octadecanoyl-ACP (n-C18:0ACP) in the cytosol. enoyl-[acyl-carrier-protein] reductase (NADPH) (n-C18:0) (EC 1.3.1.10), encoded by Z2512.
- acyl carrier protein + ATP + tetradecanoate (n-C14:0) → AMP + Myristoyl-ACP (n-C14:0ACP) + Diphosphate in the cytosol. acyl-[acyl-carrier-protein] synthetase (n-C14:0) (EC 6.2.1.20), encoded by Z4154 and Z1733.
- H2O + Myristoyl-ACP (n-C14:0ACP) → acyl carrier protein + H+ + tetradecanoate (n-C14:0) in the cytosol. fatty-acyl-ACP hydrolase (EC 3.1.2.14), encoded by Z0503.
- acyl carrier protein + ATP + tetradecenoate (n-C14:1) → AMP + Diphosphate + cis-tetradec-7-enoyl-[acyl-carrier protein] (n-C14:1) in the cytosol. acyl-[acyl-carrier-protein] synthetase  (n-C14:1) (EC 6.2.1.20), encoded by Z4154 and Z1733.
- H+ + Malonyl-[acyl-carrier protein] + cis-tetradec-7-enoyl-[acyl-carrier protein] (n-C14:1) → 3-oxo-cis-palm-9-eoyl-[acyl-carrier protein] + acyl carrier protein + CO2 in the cytosol. 3-oxoacyl-[acyl-carrier-protein] synthase (n-C16:1) (EC 2.3.1.41), encoded by Z3586.
- 3-oxo-cis-palm-9-eoyl-[acyl-carrier protein] + H+ + Nicotinamide adenine dinucleotide phosphate - reduced → (R)-3-hydroxy-cis-palm-9-eoyl-[acyl-carrier protein] + Nicotinamide adenine dinucleotide phosphate in the cytosol. 3-oxoacyl-[acyl-carrier-protein] reductase (n-C16:1) (EC 1.1.1.100), encoded by Z1732.
- (R)-3-hydroxy-cis-palm-9-eoyl-[acyl-carrier protein] → H2O + trans-3-cis-9-palmitoleoyl-[acyl-carrier protein] in the cytosol. 3-hydroxyacyl-[acyl-carrier-protein] dehydratase (n-C16:1) (EC 4.2.1.61), encoded by Z0192 or Z1304.
- H+ + Nicotinamide adenine dinucleotide - reduced + trans-3-cis-9-palmitoleoyl-[acyl-carrier protein] → cis-hexadec-9-enoyl-[acyl-carrier protein] (n-C16:1) + Nicotinamide adenine dinucleotide in the cytosol. enoyl-[acyl-carrier-protein] reductase (NADH) (n-C16:1) (EC 1.3.1.9), encoded by Z2512.
- H+ + cis-hexadec-9-enoyl-[acyl-carrier protein] (n-C16:1) + Malonyl-[acyl-carrier protein] → 3-oxo-cis-vacc-11-enoyl-[acyl-carrier protein] + acyl carrier protein + CO2 in the cytosol. 3-oxoacyl-[acyl-carrier-protein] synthase (n-C18:1) (EC 2.3.1.179), encoded by Z1734.
- 3-oxo-cis-vacc-11-enoyl-[acyl-carrier protein] + H+ + Nicotinamide adenine dinucleotide phosphate - reduced → (R)-3-hydroxy-cis-vacc-11-enoyl-[acyl-carrier protein] + Nicotinamide adenine dinucleotide phosphate in the cytosol. 3-oxoacyl-[acyl-carrier-protein] reductase (n-C18:1) (EC 1.1.1.100), encoded by Z1732.
- (R)-3-hydroxy-cis-vacc-11-enoyl-[acyl-carrier protein] → H2O + trans-3-cis-11-vacceoyl-[acyl-carrier protein] in the cytosol. 3-hydroxyacyl-[acyl-carrier-protein] dehydratase (n-C18:1) (EC 4.2.1.61), encoded by Z1304 or Z0192.
- H+ + Nicotinamide adenine dinucleotide - reduced + trans-3-cis-11-vacceoyl-[acyl-carrier protein] → Nicotinamide adenine dinucleotide + cis-octadec-11-enoyl-[acyl-carrier protein] (n-C18:1) in the cytosol. enoyl-[acyl-carrier-protein] reductase (NADH) (n-C18:1) (EC 1.3.1.9), encoded by Z2512.
- H+ + Nicotinamide adenine dinucleotide phosphate - reduced + trans-3-cis-11-vacceoyl-[acyl-carrier protein] → Nicotinamide adenine dinucleotide phosphate + cis-octadec-11-enoyl-[acyl-carrier protein] (n-C18:1) in the cytosol. enoyl-[acyl-carrier-protein] reductase (NADPH) (n-C18:1) (EC 1.3.1.10), encoded by Z2512.
- acyl carrier protein + ATP + Hexadecanoate (n-C16:0) → AMP + Palmitoyl-ACP (n-C16:0ACP) + Diphosphate in the cytosol. acyl-[acyl-carrier-protein] synthetase  (n-C16:0) (EC 6.2.1.20), encoded by Z4154 and Z1733.
- H2O + Palmitoyl-ACP (n-C16:0ACP) → acyl carrier protein + H+ + Hexadecanoate (n-C16:0) in the cytosol. fatty-acyl-ACP hydrolase (EC 3.1.2.14), encoded by Z0503.
- acyl carrier protein + ATP + Hexadecenoate (n-C16:1) → AMP + cis-hexadec-9-enoyl-[acyl-carrier protein] (n-C16:1) + Diphosphate in the cytosol. acyl-[acyl-carrier-protein] synthetase  (n-C16:1), encoded by Z4154 and Z1733.
- H2O + cis-hexadec-9-enoyl-[acyl-carrier protein] (n-C16:1) → acyl carrier protein + H+ + Hexadecenoate (n-C16:1) in the cytosol. fatty-acyl-ACP hydrolase (EC 3.1.2.14), encoded by Z0503.
- acyl carrier protein + ATP + octadecenoate (n-C18:1) → AMP + cis-octadec-11-enoyl-[acyl-carrier protein] (n-C18:1) + Diphosphate in the cytosol. acyl-[acyl-carrier-protein] synthetase  (n-C18:1), encoded by Z4154 and Z1733.
- acyl carrier protein + ATP + octadecanoate (n-C18:0) → AMP + Octadecanoyl-ACP (n-C18:0ACP) + Diphosphate in the cytosol. acyl-[acyl-carrier-protein] synthetase  (n-C18:0) (EC 6.2.1.20), encoded by Z4154 and Z1733.
- acyl carrier protein + ATP + Dodecanoate (n-C12:0) → AMP + Dodecanoyl-ACP (n-C12:0ACP) + Diphosphate in the cytosol. acyl-[acyl-carrier-protein] synthetase  (n-C12:0) (EC 6.2.1.), encoded by Z4154 and Z1733.
- Dodecanoyl-ACP (n-C12:0ACP) + H2O → acyl carrier protein + Dodecanoate (n-C12:0) + H+ in the cytosol. fatty-acyl-ACP hydrolase (EC 3.1.2.21), encoded by Z0503.
- acyl carrier protein + ATP + Decanoate (n-C10:0) → AMP + Decanoyl-ACP (n-C10:0ACP) + Diphosphate in the cytosol. acyl-[acyl-carrier-protein] synthetase  (n-C10:0) (EC 6.2.1.20), encoded by Z4154 and Z1733.
- Decanoyl-ACP (n-C10:0ACP) + H2O → acyl carrier protein + Decanoate (n-C10:0) + H+ in the cytosol. fatty-acyl-ACP hydrolase (EC 3.1.2.21), encoded by Z0503.
- acyl carrier protein + ATP + octanoate (n-C8:0) → AMP + Octanoyl-ACP (n-C8:0ACP) + Diphosphate in the cytosol. acyl-[acyl-carrier-protein] synthetase  (n-C8:0) (EC 6.2.1.), encoded by Z4154 and Z1733.
- H2O + Octanoyl-ACP (n-C8:0ACP) → acyl carrier protein + H+ + octanoate (n-C8:0) in the cytosol. fatty-acyl-ACP hydrolase (EC 3.1.2.21), encoded by Z0503.
- H+ + Nicotinamide adenine dinucleotide phosphate - reduced + trans-3-cis-9-palmitoleoyl-[acyl-carrier protein] → cis-hexadec-9-enoyl-[acyl-carrier protein] (n-C16:1) + Nicotinamide adenine dinucleotide phosphate in the cytosol. enoyl-[acyl-carrier-protein] reductase (NADPH) (n-C16:1) (EC 1.3.1.10), encoded by Z2512.
- H2O + cis-tetradec-7-enoyl-[acyl-carrier protein] (n-C14:1) → acyl carrier protein + H+ + tetradecenoate (n-C14:1) in the cytosol. fatty-acyl-ACP hydrolase (EC 3.1.2.14), encoded by Z0503.
- H+ + Nicotinamide adenine dinucleotide phosphate - reduced + trans-Hexadec-2-enoyl-[acyl-carrier protein] → Nicotinamide adenine dinucleotide phosphate + Palmitoyl-ACP (n-C16:0ACP) in the cytosol. enoyl-[acyl-carrier-protein] reductase (NADPH) (n-C16:0) (EC 1.3.1.10), encoded by Z2512.
- H+ + Nicotinamide adenine dinucleotide phosphate - reduced + trans-Tetradec-2-enoyl-[acyl-carrier protein] → Myristoyl-ACP (n-C14:0ACP) + Nicotinamide adenine dinucleotide phosphate in the cytosol. enoyl-[acyl-carrier-protein] reductase (NADPH) (n-C14:0) (EC 2.3.1.86), encoded by Z2512.
- H+ + Nicotinamide adenine dinucleotide phosphate - reduced + trans-Dodec-2-enoyl-[acyl-carrier protein] → Dodecanoyl-ACP (n-C12:0ACP) + Nicotinamide adenine dinucleotide phosphate in the cytosol. enoyl-[acyl-carrier-protein] reductase (NADPH) (n-C12:0) (EC 2.3.1.86), encoded by Z2512.
- H+ + Nicotinamide adenine dinucleotide phosphate - reduced + trans-Dec-2-enoyl-[acyl-carrier protein] → Decanoyl-ACP (n-C10:0ACP) + Nicotinamide adenine dinucleotide phosphate in the cytosol. enoyl-[acyl-carrier-protein] reductase (NADPH) (n-C10:0) (EC 2.3.1.86), encoded by Z2512.
- trans-Dec-2-enoyl-[acyl-carrier protein] ⇌ cis-dec-3-enoyl-[acyl-carrier protein] (n-C10:1) in the cytosol. trans-2-decenoyl-ACP isomerase, encoded by Z1304.
- cis-dec-3-enoyl-[acyl-carrier protein] (n-C10:1) + H+ + Malonyl-[acyl-carrier protein] → 3-oxo-cis-dodec-5-enoyl-[acyl-carrier protein] + acyl carrier protein + CO2 in the cytosol. 3-oxoacyl-[acyl-carrier-protein] synthase (n-C12:1) (EC 2.3.1.41), encoded by Z3586.
- 3-oxo-cis-dodec-5-enoyl-[acyl-carrier protein] + H+ + Nicotinamide adenine dinucleotide phosphate - reduced → (R)-3-hydroxy-cis-dodec-5-enoyl-[acyl-carrier protein] + Nicotinamide adenine dinucleotide phosphate in the cytosol. 3-oxoacyl-[acyl-carrier-protein] reductase (n-C12:1) (EC 1.1.1.100), encoded by Z1732.
- (R)-3-hydroxy-cis-dodec-5-enoyl-[acyl-carrier protein] → H2O + trans-3-cis-5-dodecenoyl-[acyl-carrier protein] in the cytosol. 3-hydroxyacyl-[acyl-carrier-protein] dehydratase (n-C12:1) (EC 4.2.1.61), encoded by Z0192 or Z1304.
- H+ + Nicotinamide adenine dinucleotide - reduced + trans-3-cis-5-dodecenoyl-[acyl-carrier protein] → cis-dodec-5-enoyl-[acyl-carrier protein] (n-C12:1) + Nicotinamide adenine dinucleotide in the cytosol. enoyl-[acyl-carrier-protein] reductase (NADH) (n-C12:1) (EC 1.3.1.9), encoded by Z2512.
- cis-dodec-5-enoyl-[acyl-carrier protein] (n-C12:1) + H+ + Malonyl-[acyl-carrier protein] → 3-oxo-cis-myristol-7-eoyl-[acyl-carrier protein] + acyl carrier protein + CO2 in the cytosol. 3-oxoacyl-[acyl-carrier-protein] synthase (n-C14:1) (EC 2.3.1.41), encoded by Z3586.
- 3-oxo-cis-myristol-7-eoyl-[acyl-carrier protein] + H+ + Nicotinamide adenine dinucleotide phosphate - reduced → (R)-3-hydroxy-cis-myristol-7-eoyl-[acyl-carrier protein] + Nicotinamide adenine dinucleotide phosphate in the cytosol. 3-oxoacyl-[acyl-carrier-protein] reductase (n-C14:1) (EC 1.1.1.100), encoded by Z1732.
- (R)-3-hydroxy-cis-myristol-7-eoyl-[acyl-carrier protein] → H2O + trans-3-cis-7-myristoleoyl-[acyl-carrier protein] in the cytosol. 3-hydroxyacyl-[acyl-carrier-protein] dehydratase (n-C14:1) (EC 4.2.1.61), encoded by Z1304 or Z0192.
- H+ + Nicotinamide adenine dinucleotide - reduced + trans-3-cis-7-myristoleoyl-[acyl-carrier protein] → Nicotinamide adenine dinucleotide + cis-tetradec-7-enoyl-[acyl-carrier protein] (n-C14:1) in the cytosol. enoyl-[acyl-carrier-protein] reductase (NADH) (n-C14:1) (EC 1.3.1.9), encoded by Z2512.
- H+ + Nicotinamide adenine dinucleotide phosphate - reduced + trans-3-cis-7-myristoleoyl-[acyl-carrier protein] → Nicotinamide adenine dinucleotide phosphate + cis-tetradec-7-enoyl-[acyl-carrier protein] (n-C14:1) in the cytosol. enoyl-[acyl-carrier-protein] reductase (NADPH) (n-C14:1) (EC 1.3.1.10), encoded by Z2512.
- H+ + Nicotinamide adenine dinucleotide phosphate - reduced + trans-3-cis-5-dodecenoyl-[acyl-carrier protein] → cis-dodec-5-enoyl-[acyl-carrier protein] (n-C12:1) + Nicotinamide adenine dinucleotide phosphate in the cytosol. enoyl-[acyl-carrier-protein] reductase (NADPH) (n-C12:1) (EC 1.3.1.10), encoded by Z2512.
- H+ + Nicotinamide adenine dinucleotide phosphate - reduced + trans-Oct-2-enoyl-[acyl-carrier protein] → Nicotinamide adenine dinucleotide phosphate + Octanoyl-ACP (n-C8:0ACP) in the cytosol. enoyl-[acyl-carrier-protein] reductase (NADPH) (n-C8:0) (EC 2.3.1.86), encoded by Z2512.
- H+ + Nicotinamide adenine dinucleotide phosphate - reduced + trans-Hex-2-enoyl-[acyl-carrier protein] → Hexanoyl-ACP (n-C6:0ACP) + Nicotinamide adenine dinucleotide phosphate in the cytosol. enoyl-[acyl-carrier-protein] reductase (NADPH) (n-C6:0) (EC 2.3.1.86), encoded by Z2512.
- But-2-enoyl-[acyl-carrier protein] + H+ + Nicotinamide adenine dinucleotide phosphate - reduced → Butyryl-ACP (n-C4:0ACP) + Nicotinamide adenine dinucleotide phosphate in the cytosol. enoyl-[acyl-carrier-protein] reductase (NADPH) (n-C4:0) (EC 2.3.1.86), encoded by Z2512.
- 2 D-Alanine + ATP ⇌ ADP + D-Alanyl-D-alanine + H+ + Phosphate in the cytosol. D-alanine-D-alanine ligase (reversible) (EC 6.3.2.4), encoded by Z0477 or Z0102.
- D-Alanyl-D-alanine + ATP + UDP-N-acetylmuramoyl-L-alanyl-D-gamma-glutamyl-meso-2,6-diaminopimelate → ADP + H+ + Phosphate + UDP-N-acetylmuramoyl-L-alanyl-D-glutamyl-meso-2,6-diaminopimeloyl-D-alanyl-D-alanine in the cytosol. UDP-N-acetylmuramoyl-L-alanyl-D-glutamyl-meso-2,6-diaminopimeloyl-D-alanyl-D-alanine synthetase (EC 6.3.2.10), encoded by Z0096.
- Undecaprenyl phosphate + UDP-N-acetylmuramoyl-L-alanyl-D-glutamyl-meso-2,6-diaminopimeloyl-D-alanyl-D-alanine → Undecaprenyl-diphospho-N-acetylmuramoyl-L-alanyl-D-glutamyl-meso-2,6-diaminopimeloyl-D-alanyl-D-alanine + UMP in the cytosol. phospho-N-acetylmuramoyl-pentapeptide-transferase (meso-2,6-diaminopimelate) (EC 2.7.8.13), encoded by Z0097.
- UDP-N-acetyl-D-glucosamine + Undecaprenyl-diphospho-N-acetylmuramoyl-L-alanyl-D-glutamyl-meso-2,6-diaminopimeloyl-D-alanyl-D-alanine → H+ + Undecaprenyl-diphospho-N-acetylmuramoyl-(N-acetylglucosamine)-L-ala-D-glu-meso-2,6-diaminopimeloyl-D-ala-D-ala + UDP in the cytosol. UDP-N-acetylglucosamine-N-acetylmuramyl-(pentapeptide)pyrophosphoryl-undecaprenol N-acetylglucosamine transferase (EC 2.4.1.227), encoded by Z0100.
- Ethanolamine → Acetaldehyde + Ammonium in the cytosol. Ethanolamine ammonia-lyase (EC 4.3.1.7), encoded by Z3705 and Z3706.
- ATP [cytosol] + Coenzyme A [cytosol] + Decanoate (n-C10:0) [periplasm] + H+ [periplasm] → AMP [cytosol] + Decanoyl-CoA (n-C10:0CoA) [cytosol] + H+ [cytosol] + Diphosphate [cytosol]. fatty-acid-CoA ligase (decanoate transport via vectoral Co-A coupling), encoded by Z2848 or Z2730.
- Decanoyl-CoA (n-C10:0CoA) + H2O → Coenzyme A + Decanoate (n-C10:0) + H+ in the cytosol. fatty-acid-CoA thioesterase (decanoate) (EC 3.1.2.2), encoded by Z0564.
- ATP [cytosol] + Coenzyme A [cytosol] + Dodecanoate (n-C12:0) [periplasm] + H+ [periplasm] → AMP [cytosol] + Dodecanoyl-CoA (n-C12:0CoA) [cytosol] + H+ [cytosol] + Diphosphate [cytosol]. fatty-acid-CoA ligase (dodecanoate transport via vectoral Co-A coupling), encoded by Z2730 or Z2848.
- Dodecanoyl-CoA (n-C12:0CoA) + H2O → Coenzyme A + Dodecanoate (n-C12:0) + H+ in the cytosol. fatty-acid-CoA thioesterase (dodecanoate) (EC 3.1.2.2), encoded by Z0564.
- ATP [cytosol] + Coenzyme A [cytosol] + H+ [periplasm] + tetradecanoate (n-C14:0) [periplasm] → AMP [cytosol] + H+ [cytosol] + Diphosphate [cytosol] + Tetradecanoyl-CoA (n-C14:0CoA) [cytosol]. fatty-acid-CoA ligase (tetradecanoate transport via vectoral Co-A coupling), encoded by Z2730 or Z2848.
- H2O + Tetradecanoyl-CoA (n-C14:0CoA) → Coenzyme A + H+ + tetradecanoate (n-C14:0) in the cytosol. fatty-acid-CoA thioesterase (tetradecanoate) (EC 3.1.2.2), encoded by Z0564.
- ATP [cytosol] + Coenzyme A [cytosol] + H+ [periplasm] + tetradecenoate (n-C14:1) [periplasm] → AMP [cytosol] + H+ [cytosol] + Diphosphate [cytosol] + Tetradecenoyl-CoA (n-C14:1CoA) [cytosol]. fatty-acid-CoA ligase (tetradecenoate transport via vectoral Co-A coupling), encoded by Z2730 or Z2848.
- H2O + Tetradecenoyl-CoA (n-C14:1CoA) → Coenzyme A + H+ + tetradecenoate (n-C14:1) in the cytosol. fatty-acid-CoA thioesterase (tetradecenoate), encoded by Z0564.
- ATP [cytosol] + Coenzyme A [cytosol] + H+ [periplasm] + Hexadecanoate (n-C16:0) [periplasm] → AMP [cytosol] + H+ [cytosol] + Palmitoyl-CoA (n-C16:0CoA) [cytosol] + Diphosphate [cytosol]. fatty-acid-CoA ligase (hexadecanoate transport via vectoral Co-A coupling), encoded by Z2730 or Z2848.
- H2O + Palmitoyl-CoA (n-C16:0CoA) → Coenzyme A + H+ + Hexadecanoate (n-C16:0) in the cytosol. fatty-acid-CoA thioesterase (hexadecanoate) (EC 3.1.2.2, 3.1.2.22), encoded by Z0564.
- ATP [cytosol] + Coenzyme A [cytosol] + H+ [periplasm] + Hexadecenoate (n-C16:1) [periplasm] → AMP [cytosol] + H+ [cytosol] + Hexadecenoyl-CoA (n-C16:1CoA) [cytosol] + Diphosphate [cytosol]. fatty-acid-CoA ligase (hexadecenoate transport via vectoral Co-A coupling), encoded by Z2848 or Z2730.
- H2O + Hexadecenoyl-CoA (n-C16:1CoA) → Coenzyme A + H+ + Hexadecenoate (n-C16:1) in the cytosol. fatty-acid-CoA thioesterase (hexadecenoate), encoded by Z0564.
- ATP [cytosol] + Coenzyme A [cytosol] + H+ [periplasm] + octadecanoate (n-C18:0) [periplasm] → AMP [cytosol] + H+ [cytosol] + Diphosphate [cytosol] + Stearoyl-CoA (n-C18:0CoA) [cytosol]. fatty-acid-CoA ligase (octadecanoate transport via vectoral Co-A coupling), encoded by Z2730 or Z2848.
- H2O + Stearoyl-CoA (n-C18:0CoA) → Coenzyme A + H+ + octadecanoate (n-C18:0) in the cytosol. fatty-acid-CoA thioesterase (octadecanoate) (EC 3.1.2.2), encoded by Z0564.
- ATP [cytosol] + Coenzyme A [cytosol] + H+ [periplasm] + octadecenoate (n-C18:1) [periplasm] → AMP [cytosol] + H+ [cytosol] + Octadecenoyl-CoA (n-C18:1CoA) [cytosol] + Diphosphate [cytosol]. fatty-acid-CoA ligase (octadecenoate transport via vectoral Co-A coupling), encoded by Z2848 or Z2730.
- H2O + Octadecenoyl-CoA (n-C18:1CoA) → Coenzyme A + H+ + octadecenoate (n-C18:1) in the cytosol. fatty-acid-CoA thioesterase (octadecenoate), encoded by Z0564.
- ATP [cytosol] + Coenzyme A [cytosol] + H+ [periplasm] + Hexanoate (n-C6:0) [periplasm] → AMP [cytosol] + H+ [cytosol] + Hexanoyl-CoA (n-C6:0CoA) [cytosol] + Diphosphate [cytosol]. fatty-acid-CoA ligase (hexanoate transport via vectoral Co-A coupling), encoded by Z2848 or Z2730.
- H2O + Hexanoyl-CoA (n-C6:0CoA) → Coenzyme A + H+ + Hexanoate (n-C6:0) in the cytosol. fatty-acid-CoA thioesterase (hexanoate), encoded by Z0564.
- ATP [cytosol] + Coenzyme A [cytosol] + H+ [periplasm] + octanoate (n-C8:0) [periplasm] → AMP [cytosol] + H+ [cytosol] + Octanoyl-CoA (n-C8:0CoA) [cytosol] + Diphosphate [cytosol]. fatty-acid-CoA ligase (octanoate transport via vectoral Co-A coupling), encoded by Z2848 or Z2730.
- H2O + Octanoyl-CoA (n-C8:0CoA) → Coenzyme A + H+ + octanoate (n-C8:0) in the cytosol. fatty-acid-CoA thioesterase (octanoate), encoded by Z0564.
- Acetyl-CoA + D-Glucosamine 1-phosphate → N-Acetyl-D-glucosamine 1-phosphate + Coenzyme A + H+ in the cytosol. glucosamine-1-phosphate N-acetyltransferase (EC 2.3.1.157, 2.3.1.4), encoded by Z5228.
- N-Acetyl-D-glucosamine 1-phosphate + H+ + UTP → Diphosphate + UDP-N-acetyl-D-glucosamine in the cytosol. UDP-N-acetylglucosamine diphosphorylase (EC 2.7.7.23), encoded by Z5228.
- UDP-N-acetyl-D-glucosamine + Undecaprenyl phosphate → UMP + Undecaprenyl diphospho N-acetyl-glucosamine in the cytosol. UDP-N-acetylglucosamine:undecaprenylphosphate N-acetylglucosamine -1-phosphate transferase, encoded by Z5295.
- UDP-N-acetyl-D-mannosaminouronate + Undecaprenyl diphospho N-acetyl-glucosamine → H+ + UDP + Undecaprenyl-diphospho-N-acetylglucosamine-N-acetylmannosaminuronate in the cytosol. UDP-N-acetyl-D-mannosaminuronic acid transferase (EC 2.4.1.180), encoded by Z5306.
- dTDP-4-acetamido-4,6-dideoxy-D-galactose + Undecaprenyl-diphospho-N-acetylglucosamine-N-acetylmannosaminuronate → dTDP + H+ + Undecaprenyl-diphospho N-acetylglucosamine-N-acetylmannosaminuronate-N-acetamido-4,6-dideoxy-D-galactose in the cytosol. dTDP-N-4-acetamido-4,6-dideoxy-D-galactose transferase (EC 2.4.1.325), encoded by Z5304.
- UDP-N-acetyl-D-glucosamine ⇌ UDP-N-acetyl-D-mannosamine in the cytosol. UDP-N-acetylglucosamine 2-epimerase (EC 5.1.3.14), encoded by Z5297.
- H2O + 2 Nicotinamide adenine dinucleotide + UDP-N-acetyl-D-mannosamine → 3 H+ + 2 Nicotinamide adenine dinucleotide - reduced + UDP-N-acetyl-D-mannosaminouronate in the cytosol. UDP-N-acetyl-D-mannosamine oxidoreductase (EC 1.1.1.336), encoded by Z5298.
- Phosphoenolpyruvate + UDP-N-acetyl-D-glucosamine → Phosphate + UDP-N-acetyl-3-O-(1-carboxyvinyl)-D-glucosamine in the cytosol. UDP-N-acetylglucosamine 1-carboxyvinyltransferase (EC 2.5.1.7), encoded by Z4552.
- H+ + Nicotinamide adenine dinucleotide phosphate - reduced + UDP-N-acetyl-3-O-(1-carboxyvinyl)-D-glucosamine → Nicotinamide adenine dinucleotide phosphate + UDP-N-acetylmuramate in the cytosol. UDP-N-acetylenolpyruvoylglucosamine reductase (EC 1.3.1.98), encoded by Z5543.
- L-Alanine + ATP + UDP-N-acetylmuramate → ADP + H+ + Phosphate + UDP-N-acetylmuramoyl-L-alanine in the cytosol. UDP-N-acetylmuramoyl-L-alanine synthetase (EC 6.3.2.8), encoded by Z0101.
- ATP + D-Glutamate + UDP-N-acetylmuramoyl-L-alanine → ADP + H+ + Phosphate + UDP-N-acetylmuramoyl-L-alanyl-D-glutamate in the cytosol. UDP-N-acetylmuramoyl-L-alanyl-D-glutamate synthetase (EC 6.3.2.9), encoded by Z0098.
- meso-2,6-Diaminoheptanedioate + ATP + UDP-N-acetylmuramoyl-L-alanyl-D-glutamate → ADP + H+ + Phosphate + UDP-N-acetylmuramoyl-L-alanyl-D-gamma-glutamyl-meso-2,6-diaminopimelate in the cytosol. UDP-N-acetylmuramoyl-L-alanyl-D-glutamyl-meso-2,6-diaminopimelate synthetase (EC 6.3.2.13), encoded by Z0095.
- dTTP + D-Glucose 1-phosphate + H+ → dTDPglucose + Diphosphate in the cytosol. glucose-1-phosphate thymidylyltransferase (EC 2.7.7.24), encoded by Z5300.
- dTDPglucose → dTDP-4-dehydro-6-deoxy-D-glucose + H2O in the cytosol. dTDPglucose 4,6-dehydratase (EC 4.2.1.46), encoded by Z5299.
- dTDP-4-dehydro-6-deoxy-D-glucose + L-Glutamate → 2-Oxoglutarate + dTDP-4-amino-4,6-dideoxy-D-galactose in the cytosol. dTDP-4-amino-4,6-dideoxy-D-glucose transaminase (EC 2.6.1.59), encoded by Z5302.
- Acetyl-CoA + dTDP-4-amino-4,6-dideoxy-D-galactose → Coenzyme A + dTDP-4-acetamido-4,6-dideoxy-D-galactose + H+ in the cytosol. dTDP-4-amino-4,6-dideoxy-D-glucose acetyltransferase (EC 2.3.1.210), encoded by Z5301.
- D-Glucose 1-phosphate + H+ + UTP → Diphosphate + UDPglucose in the cytosol. UTP-glucose-1-phosphate uridylyltransferase (irreversible) (EC 2.7.7.64, 2.7.7.9), encoded by Z2012.
- H2O + 2 Nicotinamide adenine dinucleotide + UDPglucose → 3 H+ + 2 Nicotinamide adenine dinucleotide - reduced + UDP-D-glucuronate in the cytosol. UDPglucose 6-dehydrogenase (EC 1.1.1.22), encoded by Z3190.
- D-Fructose 6-phosphate + L-Glutamine → D-Glucosamine 6-phosphate + L-Glutamate in the cytosol. glutamine-fructose-6-phosphate transaminase (EC 2.6.1.16), encoded by Z5227.
- D-Glucosamine 1-phosphate ⇌ D-Glucosamine 6-phosphate in the cytosol. phosphoglucosamine mutase (EC 5.4.2.10), encoded by Z4538.
- D-Glutamate ⇌ L-Glutamate in the cytosol. glutamate racemase (EC 5.1.1.3), encoded by Z5528.
- H2O + 1D-myo-Inositol 1-phosphate → myo-Inositol + Phosphate in the cytosol. myo-inositol 1-phosphatase (EC 3.1.3.25), encoded by suhB.
- H2O + Undecaprenyl diphosphate → H+ + Phosphate + Undecaprenyl phosphate in the cytosol. undecaprenyl-diphosphatase, encoded by Z1068 or Z2529 or Z4410.
- Undecaprenyl phosphate + uridine 5''-diphospho-{beta}-4-deoxy-4-amino-L-arabinose → undecaprenyl phosphate-4-amino-4-deoxy-L-arabinose + UDP in the cytosol. Undecaprenyl phosphate 4-amino-4-deoxy L-arabinose synthase, encoded by Z3512.
- H2O + Undecaprenyl diphosphate → H+ + Phosphate + Undecaprenyl phosphate in the periplasm. undecaprenyl-diphosphatase (periplasm), encoded by Z2529 or Z4410 or Z1068.
- GDP-4-dehydro-6-deoxy-D-mannose → GDP-4-oxo-L-fucose in the cytosol. GDP-4-dehydro-6-deoxy-D-mannose epimerase (EC 5), encoded by Z3216.
- GDP-4-oxo-L-fucose + H+ + Nicotinamide adenine dinucleotide phosphate - reduced → GDP-L-fucose + Nicotinamide adenine dinucleotide phosphate in the cytosol. GDP-4-oxo-L-fucose reductase (EC 1.1.1.271), encoded by Z3216.
- GDP-D-mannose + H2O → GDP + H+ + D-Mannose in the cytosol. GDP-mannose mannosyl hydrolase, encoded by Z3215.
- GDP-D-mannose + H2O → GMP + 2 H+ + D-Mannose 1-phosphate in the cytosol. GDP-mannose phyrophosphatase (EC 3.6.1.-, 3.6.1.21), encoded by Z3723.
- GDP + H+ + D-Mannose 1-phosphate → GDP-D-mannose + Phosphate in the cytosol. mannose-1-phosphate guanylyltransferase (GDP) (EC 2.7.7.22), encoded by Z3213.
- GDP-D-mannose → GDP-4-dehydro-6-deoxy-D-mannose + H2O in the cytosol. GDP-D-mannose dehydratase (EC 4.2.1.47), encoded by Z3217.